A KEGG organism pathway
Organism: Helicobacter cetorum MIT 99-5656 (Prokaryotes > Bacteria > Campylobacterota > Helicobacter)
Genes are placed on KEGG's reference pathway by orthology. The organism may not use every step.

Reactions:
beta-Alanine => Pantothenate. ATP + (R)-Pantoate + beta-Alanine <=> AMP + Diphosphate + Pantothenate (R02473, EC 6.3.2.1). Catalysed by pantoate--beta-alanine ligase: panC (HCD_00030).
L-Aspartate => beta-Alanine. L-Aspartate <=> beta-Alanine + CO2 (R00489, EC 4.1.1.11). Catalysed by aspartate 1-decarboxylase: HCD_00110.

Name of this pathway: beta-Alanine metabolism - Helicobacter cetorum MIT 99-5656
KEGG pathway hcm00410
Class: Metabolism > Metabolism of other amino acids
